Reactions with no subsystem in Escherichia coli 88 1042
Subsystem of AGORA2 Escherichia coli 88 1042, a genome-scale metabolic model of Escherichia coli 88 1042, version 2.01. It holds 39 reactions and 21 genes.

1. ATP synthase (four protons for one ATP), periplasmatic (ATPS4pp)
   ADP [cytosol] + 4 H+ [periplasm] + phosphate [cytosol] → ATP [cytosol] + H2O [cytosol] + 3 H+ [cytosol]

2. cytochrome oxidase bd (ubiquinol-8: 2 protons), periplasmatic (CYTBDpp)
   2 H+ [cytosol] + 0.5 O2 [cytosol] + Ubiquinol-8 [cytosol] → H2O [cytosol] + 2 H+ [periplasm] + Ubiquinone-8 [cytosol]

3. formate dehydrogenase (quinone-8: 2 protons), periplasmatic (FDH2pp)
   Formate [cytosol] + 3 H+ [cytosol] + Ubiquinone-8 [cytosol] → CO2 [cytosol] + 2 H+ [periplasm] + Ubiquinol-8 [cytosol]

4. FMNH2-dependent monooxygenase (FDMO), EC 1.14.14.5
   Reduced FMN + Isethionic acid + O2 → FMN + glycolaldehyde + H2O + H+ + Sulfite  (cytosol)
   Genes: WP_000055981.1 or EC881042_RS19055

5. FMNH2-dependent monooxygenase (methanesulfonate) (FDMO2), EC 1.14.14.34, 1.14.14.5, 1.14.14.
   Reduced FMN + methanesulfonate + O2 → formaldehyde + FMN + H2O + H+ + Sulfite  (cytosol)
   Genes: WP_000055981.1 or EC881042_RS19055

6. FMNH2-dependent monooxygenase (ethanesulfonate) (FDMO3)
   ethanesulfonate + Reduced FMN + O2 → Acetaldehyde + FMN + H2O + H+ + Sulfite  (cytosol)
   Genes: EC881042_RS19055 or WP_000055981.1

7. FMNH2-dependent monooxygenase (butanesulfonate) (FDMO4), EC 1.14.14.5
   butanesulfonate + Reduced FMN + O2 → Butanal + FMN + H2O + H+ + Sulfite  (cytosol)
   Genes: WP_000055981.1 or EC881042_RS19055

8. FMN-dependent monooxygenase (hexanesulfonate) (FDMO5)
   Reduced FMN + hexanesulfonate + O2 → FMN + H2O + H+ + hexanal + Sulfite  (cytosol)
   Genes: EC881042_RS19055 or WP_000055981.1

9. FMNH2-dependent monooxygenase (sulfoacetate) (FDMO6)
   Reduced FMN + O2 + sulfoacetate → FMN + glyoxylate + H2O + H+ + Sulfite  (cytosol)
   Genes: WP_000055981.1 or EC881042_RS19055

10. Fe2 NAD oxidoreductase (FE2DH)
   2 Fe2+ + H+ + NAD+ ⇌ 2 Fe3+ + NADH  (cytosol)
   Genes: EC881042_RS19670

11. bio1
   0.0030965 10-Formyltetrahydrofolate + 0.0030965 2-Demethylmenaquinone 8 + 0.0030965 5-Methyltetrahydrofolate + 0.0030965 acyl carrier protein + 0.025011 Peptidoglycan polymer (n subunits) + 0.0030965 Adenosylcobalamin + 0.42793 L-alanine + 0.0030965 S-Adenosyl-L-methionine + 0.2467 L-arginine + 0.20083 L-asparagine + 0.20083 L-aspartate + 40.1102 ATP + 0.0030965 calcium(2+) + 0.0030965 Chloride + 0.010648 cardiolipin (tetraoctadecanoyl, n-C18:0) + 0.010648 cardiolipin (14-methyl-hexadecanoyl, anteiso-C17) + 0.010648 cardiolipin (15-methyl-hexadecanoyl, iso-C17) + 0.0030965 CoA + 0.0030965 Co2+ + 0.025011 core oligosaccharide lipid A + 0.084104 CTP + 0.0030965 Cu2+ + 0.076147 L-cysteine + 0.015925 dATP + 0.016117 dCTP + 0.016117 dGTP + DNA replication + 0.02504 dTDP-L-rhamnose + 0.015925 dTTP + 0.0030965 FAD + 0.0030965 Fe2+ + 0.0030965 Fe3+ + 0.21909 L-glutamine + 0.21909 L-glutamate + 0.50987 Glycine + 0.0030965 Reduced glutathione + 0.13541 GTP + 35.5403 H2O + 0.079264 L-histidine + 0.2418 L-isoleucine + 0.0030965 potassium + 0.02504 KDO(2)-lipid IV(A) with laurate + 0.37539 L-leucine + 0.28544 L-lysine + 0.1278 L-methionine + 0.0030965 magnesium + 0.0030965 Mn2+ + 0.0030965 Menaquinone 8 + 0.0030965 NAD+ + 0.0030965 NADP+ + 0.010648 phosphatidylethanolamine (dioctadecanoyl, n-C18:0) + 0.010648 Phosphatidylethanolamine (14-methyl-hexadecanoyl, anteiso-C17) + 0.010648 Phosphatidylethanolamine (15-methyl-hexadecanoyl, iso-C17) + 0.010648 Phosphatidylglycerol (dioctadecanoyl, n-C18:0) + 0.010648 Phosphatidylglycerol (14-methyl-hexadecanoyl, anteiso-C17) + 0.010648 Phosphatidylglycerol (15-methyl-hexadecanoyl, iso-C17) + 0.15452 L-phenylalanine + 0.0030965 Protoheme + 0.18435 L-proline + Protein biosynthesis + 0.0030965 Putrescine + 0.0030965 Pyridoxal 5-phosphate + 0.0030965 Ubiquinone-8 + 0.0030965 Riboflavin + RNA transcription + 0.17946 L-serine + 0.0030965 Siroheme + 0.0030965 sulfate + 0.0030965 Spermidine + 0.0030965 5,6,7,8-Tetrahydrofolate + 0.0030965 Thiamine diphosphate + 0.21107 L-threonine + 0.047202 L-tryptophan + 0.12068 L-tyrosine + 0.025011 Undecaprenyl diphosphate + 0.090832 UTP + 0.35223 L-valine + 0.0030965 Zinc → 0.025011 Peptidoglycan polymer (n-1 subunits) + 40 ADP + 0.0030965 apoprotein + Produced biomass + 0.0030965 Cobinamide + 0.0030965 5,6-Dimethylbenzimidazole + 40 H+ + 39.9969 phosphate + 0.4846 Diphosphate  (cytosol)

12. flavin reductase (NAD) (FLVRx), EC 1.5.1.36, 1.5.1.41
   H+ + NADH + Riboflavin → NAD+ + Reduced riboflavin  (cytosol)
   Genes: EC881042_RS21220

13. frdo (FRDO), EC 1.18.1.2
   Reduced ferredoxin + NADP+ → Oxidized ferredoxin + H+ + NADPH  (cytosol)
   Genes: WP_000796310.1 or EC881042_RS01885 or WP_001287046.1

14. hydrogen:ferredoxin oxidoreductase (HYD4), EC 1.12.7.2
   Reduced ferredoxin → Oxidized ferredoxin + Hydrogen  (cytosol)

15. hydrogenase (ubiquinone-8: 2 protons), periplasmatic (HYD1pp)
   Hydrogen [cytosol] + 2 H+ [cytosol] + Ubiquinone-8 [cytosol] → 2 H+ [periplasm] + Ubiquinol-8 [cytosol]

16. Hydrogenase (menaquinone8: 2 protons), periplasmatic (HYD2pp)
   Hydrogen [cytosol] + 2 H+ [cytosol] + Menaquinone 8 [cytosol] → 2 H+ [periplasm] + Menaquinol 8 [cytosol]

17. Cytochrome oxidase, proton pump (Menaquinol), periplasmatic (CYOmqpp)
   4 H+ [cytosol] + Menaquinol 8 [cytosol] + 0.5 O2 [cytosol] → H2O [cytosol] + 4 H+ [periplasm] + Menaquinone 8 [cytosol]

18. NADH dehydrogenase (menaquinone-8 & 0 protons) (NADH10), EC 1.6.5.3
   H+ + Menaquinone 8 + NADH → Menaquinol 8 + NAD+  (cytosol)
   Genes: WP_001301763.1 or EC881042_RS17320

19. cytochrome oxidase bd (menaquinol-8: 2 protons), periplasmatic (CYTBD2pp)
   2 H+ [cytosol] + Menaquinol 8 [cytosol] + 0.5 O2 [cytosol] → H2O [cytosol] + 2 H+ [periplasm] + Menaquinone 8 [cytosol]

20. Dimethyl sulfoxide reductase (Menaquinol 8) (DMSOR1), EC 1.8.5.3
   Dimethyl sulfoxide + Menaquinol 8 → Dimethyl sulfide + H2O + Menaquinone 8  (cytosol)
   Genes: (EC881042_RS08910 or EC881042_RS19240) and (EC881042_RS08900 or EC881042_RS19250) and (EC881042_RS08905 or EC881042_RS19245)

21. Dimethyl sulfoxide reductase (Menaquinol), periplasmatic (DMSORmqpp)
   Dimethyl sulfoxide [periplasm] + Menaquinol 8 [cytosol] → Dimethyl sulfide [periplasm] + H2O [periplasm] + Menaquinone 8 [cytosol]

22. Ammonia-forming cytochrome c nitrite reductase, periplasmic (Menaquinol), periplasmatic (NO2rPmqpp)
   2 H+ [periplasm] + 3 Menaquinol 8 [cytosol] + Nitrite [periplasm] → 2 H2O [periplasm] + 3 Menaquinone 8 [cytosol] + Ammonium [periplasm]

23. Nitrate reductase (Menaquinol-8), periplasmatic (NO3R2pp)
   2 H+ [cytosol] + Menaquinol 8 [cytosol] + Nitrate [cytosol] → H2O [cytosol] + 2 H+ [periplasm] + Menaquinone 8 [cytosol] + Nitrite [cytosol]

24. Cytochrome c nitrite reductase (NTRIR5), EC 1.7.2.2
   6 Ferricytochrome c + 2 H2O + Ammonium ⇌ 6 Ferrocytochrome C + 8 H+ + Nitrite  (cytosol)
   Genes: EC881042_RS01135

25. Respiratory nitrate reductase, periplasmic (Menaquinol), periplasmatic (NO3rPmqpp)
   Menaquinol 8 [cytosol] + Nitrate [periplasm] → H2O [periplasm] + Menaquinone 8 [cytosol] + Nitrite [periplasm]

26. Ammonia-forming cytochrome c nitrite reductase, periplasmic (Ubiquinol), periplasmatic (NO2rPuqpp)
   2 H+ [periplasm] + Nitrite [periplasm] + 3 Ubiquinol-8 [cytosol] → 2 H2O [periplasm] + Ammonium [periplasm] + 3 Ubiquinone-8 [cytosol]

27. Trimethylamine N-oxide reductase (menaquinol 8) (TMAOR1), EC 1.6.6.9
   H+ + Menaquinol 8 + Trimethylamine N-oxide → H2O + Menaquinone 8 + trimethylamine  (cytosol)
   Genes: (EC881042_RS08910 or EC881042_RS19240) and (EC881042_RS19245 or EC881042_RS08905) and (EC881042_RS08900 or EC881042_RS19250)

28. Trimethylamine N-oxide reductase menaquinol 8 (extracellular) irreversible, periplasmatic (TMAOR1epp)
   H+ [periplasm] + Menaquinol 8 [cytosol] + Trimethylamine N-oxide [periplasm] → H2O [periplasm] + Menaquinone 8 [cytosol] + trimethylamine [periplasm]

29. Trimethylamine N-oxide reductase demethylmenaquinol 8 (extracellular), periplasmatic (TMAOR2epp)
   2-Demethylmenaquinol 8 [cytosol] + H+ [periplasm] + Trimethylamine N-oxide [periplasm] ⇌ 2-Demethylmenaquinone 8 [cytosol] + H2O [periplasm] + trimethylamine [periplasm]

30. Hydrogenase (Demethylmenaquinone-8: 2 protons) (HYD3), EC 1.12.99.6
   2-Demethylmenaquinone 8 + Hydrogen → 2-Demethylmenaquinol 8  (cytosol)
   Genes: (EC881042_RS06625 or EC881042_RS18505) and (EC881042_RS18500 or EC881042_RS06640)

31. Dimethyl sulfoxide reductase (Demethylmenaquinol 8) (DMSOR2), EC 1.8.5.3
   2-Demethylmenaquinol 8 + Dimethyl sulfoxide → 2-Demethylmenaquinone 8 + Dimethyl sulfide + H2O  (cytosol)
   Genes: (EC881042_RS08910 or EC881042_RS19240) and (EC881042_RS19250 or EC881042_RS08900) and (EC881042_RS19245 or EC881042_RS08905)

32. NADH dehydrogenase (demethylmenaquinone-8 & 0 protons) (NADH9), EC 1.6.5.3
   2-Demethylmenaquinone 8 + H+ + NADH → 2-Demethylmenaquinol 8 + NAD+  (cytosol)
   Genes: EC881042_RS17320 or WP_001301763.1

33. Dimethyl sulfoxide reductase (2-demethylmenaquinone), periplasmatic (DMSORdmqpp)
   2-Demethylmenaquinol 8 [cytosol] + Dimethyl sulfoxide [periplasm] → 2-Demethylmenaquinone 8 [cytosol] + Dimethyl sulfide [periplasm] + H2O [periplasm]

34. Trimethylamine N-oxide reductase (demethylmenaquinol 8) (TMAOR2), EC 1.6.6.9
   2-Demethylmenaquinol 8 + H+ + Trimethylamine N-oxide → 2-Demethylmenaquinone 8 + H2O + trimethylamine  (cytosol)
   Genes: (EC881042_RS08905 or EC881042_RS19245) and (EC881042_RS19250 or EC881042_RS08900) and (EC881042_RS19240 or EC881042_RS08910)

35. NADH dehydrogenase (ubiquinone-8 ) (NADH5), EC 1.6.5.3
   H+ + NADH + Ubiquinone-8 → NAD+ + Ubiquinol-8  (cytosol)
   Genes: WP_001301763.1 or EC881042_RS17320

36. NADH dehydrogenase (ubiquinone-8 & 3.5 protons), periplasmatic (NADH6pp)
   4.5 H+ [cytosol] + NADH [cytosol] + Ubiquinone-8 [cytosol] → 3.5 H+ [periplasm] + NAD+ [cytosol] + Ubiquinol-8 [cytosol]

37. Nitrate reductase (Ubiquinol-8), periplasmatic (NO3R1pp)
   2 H+ [cytosol] + Nitrate [cytosol] + Ubiquinol-8 [cytosol] → H2O [cytosol] + 2 H+ [periplasm] + Nitrite [cytosol] + Ubiquinone-8 [cytosol]

38. Respiratory nitrate reductase, periplasmic (Ubiquinol), periplasmatic (NO3rPuqpp)
   Nitrate [periplasm] + Ubiquinol-8 [cytosol] → H2O [periplasm] + Nitrite [periplasm] + Ubiquinone-8 [cytosol]

39. sn-glycerol 3-phosphate:quinone oxidoreductase (SNG3PQOR)
   Glycerol 3-phosphate + Chinone ⇌ Dihydroxyacetone phosphate + Hydroquinone  (cytosol)
   Genes: WP_000448121.1